One subsystem of Gemmata_massiliana (AuReMe/HoloInteract), a genome-scale metabolic model of Gemmata massiliana: 4 reactions and 2 genes.

reaction | equation | compartment | EC | gene rule | PMID
RXN-20456 | NADPH + H2O -> (R)-NADPHX | cytosol | - | - | -
NAD(P)H-hydrate epimerase | (R)-NADPHX -> (S)-NADPHX | cytosol | - | SOIL9_RS11450 | -
ADP-dependent NAD(P)H-hydrate dehydratase | (S)-NADPHX + ADP -> NADPH + AMP + phosphate + H+ | cytosol | - | SOIL9_RS04000 | -
RXN-20457 | NADPH + H2O -> (S)-NADPHX | cytosol | - | - | -

Genes: SOIL9_RS04000, SOIL9_RS11450

Subsystem: NADPH repair (prokaryotes)